29332.0 (lanl/friendlyNets): molybdenum cofactor biosynthesis
Organism: Domibacillus aminovorans
6 reactions and 6 genes.
The model file names no subsystems; reactions are grouped by the subsystem or pathway that their identifiers have in BiGG, VMH, KEGG or MetaCyc, so a group may be only a fragment of its pathway.

reaction | equation | compartment | EC | gene rule | PMID
adenylyltransferase and sulfurtransferase MOCS3 | Carboxyadenylated-MPT-synthases + PPi -> MPT-Synthases + ATP | cytosol | 2.7.7.80 | WP_018395349.1 or WP_063974571.1 | -
thiocarboxylated molybdopterin synthase:cyclic pyranopterin monophosphate sulfurtransferase | Molybdopterin + 2 MPT-Synthases -> H2O + 8-amino-2,12,12-trihydroxy-4,4a,5a,6,9,10,11,11a,12,12a-decahydro-[1,3,2]dioxaphosphinino[4',5':5,6]pyrano[3,2-g]pteridine 2-oxide + 2 Thiocarboxylated-MPT-synthases | cytosol | 2.8.1.12 | WP_026221818.1 | -
rxn41896_c0 | 8-amino-2,12,12-trihydroxy-4,4a,5a,6,9,10,11,11a,12,12a-decahydro-[1,3,2]dioxaphosphinino[4',5':5,6]pyrano[3,2-g]pteridine 2-oxide + 2 Thiocarboxylated-MPT-synthases + H2O <-> Molybdopterin + 2 C-terminal Gly-Gly residue + 4 H+ | cytosol | 2.8.1.12 | WP_026221818.1 | -
rxn45996_c0 | H2O + (8S)-3',8-cyclo-7,8-dihydroguanosine 5'-triphosphate <-> PPi + 8-amino-2,12,12-trihydroxy-4,4a,5a,6,9,10,11,11a,12,12a-decahydro-[1,3,2]dioxaphosphinino[4',5':5,6]pyrano[3,2-g]pteridine 2-oxide | cytosol | 4.6.1.17 | WP_018395351.1 | -
rxn45425_c0 | A(H2) + S-Adenosyl-L-methionine + GTP <-> 5'-Deoxyadenosine + an oxidized electron carrier + (8S)-3',8-cyclo-7,8-dihydroguanosine 5'-triphosphate + L-Methionine + H+ | cytosol | 4.1.99.22 | WP_026221819.1 | -
adenylyl-molybdopterin:molybdate molybdate transferase (AMP-forming) | Molybdate + 5'-O-{[({[(5aR,8R,9aR)-2-amino-4-oxo-6-sulfanyl-7-sulfido-3,5,5a,8,9a,10-hexahydro-4H-pyrano[3,2-g]pteridin-8-yl]methoxy}phosphinato)oxy]phosphinato}adenosine + H+ -> Mo-molybdopterin + H2O + AMP | cytosol | 2.10.1.1 | WP_063974833.1 | -

Genes: WP_026221818.1, WP_018395349.1, WP_063974571.1, WP_026221819.1, WP_018395351.1, WP_063974833.1